Terpenoid backbone biosynthesis in Salmonella enterica subsp enterica serovar Newport str CVM 22513
Subsystem of AGORA2 Salmonella enterica subsp enterica serovar Newport str CVM 22513, a genome-scale metabolic model of Salmonella enterica subsp enterica serovar Newport str CVM 22513, version 2.01. It holds 19 reactions and 18 genes.

1. 1-deoxy-D-xylulose 5-phosphate synthase, EC 4.1.3.37
   Glyceraldehyde 3-phosphate + H+ + Pyruvate → CO2 + 1-deoxy-D-xylulose 5-phosphate  (cytosol)
   Genes: 796732.3.2433.peg

2. 1-deoxy-D-xylulose reductoisomerase, reversible, EC 1.1.1.267
   1-deoxy-D-xylulose 5-phosphate + H+ + NADPH ⇌ 2-C-methyl-D-erythritol 4-phosphate + NADP+  (cytosol)
   Genes: SEEN513_RS15825 or WP_000811903.1

3. 2-C-methyl-D-erythritol 4-phosphate cytidylyltransferase, EC 2.7.7.60
   2-C-methyl-D-erythritol 4-phosphate + CTP + H+ → 4-(cytidine 5-diphospho)-2-C-methyl-D-erythritol + Diphosphate  (cytosol)
   Genes: SEEN513_RS01325 or WP_000741641.1

4. 4-(cytidine 5-diphospho)-2-C-methyl-D-erythritol kinase, EC 2.7.1.148
   4-(cytidine 5-diphospho)-2-C-methyl-D-erythritol + ATP → 2-phospho-4-(cytidine 5-diphospho)-2-C-methyl-D-erythritol + ADP + H+  (cytosol)
   Genes: SEEN513_RS07295

5. 2-C-methyl-D-erythritol 2,4-cyclodiphosphate synthase, EC 4.6.1.12
   2-phospho-4-(cytidine 5-diphospho)-2-C-methyl-D-erythritol → 2-C-methyl-D-erythritol 2,4-cyclodiphosphate + CMP  (cytosol)
   Genes: SEEN513_RS01330 or WP_001219244.1

6. 2C-methyl-D-erythritol 2,4 cyclodiphosphate dehydratase, EC 1.17.7.1
   2-C-methyl-D-erythritol 2,4-cyclodiphosphate + NADH → 1-hydroxy-2-methyl-2-(E)-butenyl 4-diphosphate + H2O + NAD+  (cytosol)
   Genes: SEEN513_RS03255

7. 1-hydroxy-2-methyl-2-(E)-butenyl 4-diphosphate reductase (dmpp), EC 1.17.1.2
   1-hydroxy-2-methyl-2-(E)-butenyl 4-diphosphate + H+ + NADH → Dimethylallyl diphosphate + H2O + NAD+  (cytosol)
   Genes: SEEN513_RS16770 or WP_001166422.1

8. Dimethylallyl-diphosphate:aspulvinone-E dimethylallyltransferase
   Aspulvinone E + 2 Dimethylallyl diphosphate ⇌ Aspulvinone H + 2 Diphosphate  (cytosol)
   Genes: SEEN513_RS18935

9. 4-hydroxy-3-methylbut-2-enyl diphosphate reductase (NADP), reversible, EC 1.17.1.2
   1-hydroxy-2-methyl-2-(E)-butenyl 4-diphosphate + H+ + NADPH ⇌ Dimethylallyl diphosphate + H2O + NADP+  (cytosol)
   Genes: SEEN513_RS16770 or WP_001166422.1

10. dimethylallyl-diphosphate:leachianone-G 2-dimethylallyltransferase
   Dimethylallyl diphosphate + Leachianone G ⇌ Diphosphate + Sophoraflavanone G  (cytosol)
   Genes: SEEN513_RS18200

11. dimethylallyl-diphosphate:naringenin 8-dimethylallyltransferase
   Dimethylallyl diphosphate + Naringenin ⇌ Flavaprenin + Diphosphate  (cytosol)
   Genes: SEEN513_RS19690 or WP_000139637.1

12. 1-hydroxy-2-methyl-2-(E)-butenyl 4-diphosphate reductase (ipdp), EC 1.17.1.2
   1-hydroxy-2-methyl-2-(E)-butenyl 4-diphosphate + H+ + NADH → H2O + Isopentenyl diphosphate + NAD+  (cytosol)
   Genes: SEEN513_RS16770 or WP_001166422.1

13. geranylgeranyltranstransferase, EC 2.5.1.81
   2-trans,6-trans,10-trans-geranylgeranyl diphosphate(3-) + Isopentenyl diphosphate → all-trans-Pentaprenyl diphosphate + Diphosphate  (cytosol)
   Genes: WP_001047354.1 or SEEN513_RS23895

14. trans-pentaprenyltranstransferase, EC 2.5.1.90
   Isopentenyl diphosphate + all-trans-Pentaprenyl diphosphate → all-trans-Hexaprenyl diphosphate + Diphosphate  (cytosol)
   Genes: WP_001047354.1 or SEEN513_RS23895

15. trans-hexaprenyltranstransferase, EC 2.5.1.30
   all-trans-Hexaprenyl diphosphate + Isopentenyl diphosphate → all-trans-Heptaprenyl diphosphate + Diphosphate  (cytosol)
   Genes: SEEN513_RS23895 or WP_001047354.1

16. all-trans-Heptaprenyltransferase, EC 2.5.1.90
   all-trans-Heptaprenyl diphosphate + Isopentenyl diphosphate → all-trans-Octaprenyl diphosphate + Diphosphate  (cytosol)
   Genes: SEEN513_RS23895 or WP_001047354.1

17. isopentenyl-diphosphateNAD(P)+ oxidoreductase, EC 1.17.1.2
   1-hydroxy-2-methyl-2-(E)-butenyl 4-diphosphate + H+ + NADPH → H2O + Isopentenyl diphosphate + NADP+  (cytosol)
   Genes: SEEN513_RS16770 or WP_001166422.1

18. S-prenyl-L-cysteine:oxygen oxidoreductase
   H2O + O2 + Prenyl-L-cysteine → L-cysteine + Hydrogen peroxide + Prenal  (cytosol)
   Genes: WP_000051472.1

19. solanesyl-diphosphate:4-hydroxybenzoate nonaprenyltransferase
   4-hydroxybenzoate + all-trans-Nonaprenyl diphosphate; solanesyl diphosphate ⇌ Nonaprenyl-4-hydroxybenzoate + Diphosphate  (cytosol)
   Genes: SEEN513_RS18935

Genes: SEEN513_RS07295, SEEN513_RS18935, SEEN513_RS16770, WP_001166422.1, SEEN513_RS15825, WP_000811903.1, 796732.3.2433.peg, WP_001047354.1, SEEN513_RS23895, SEEN513_RS18200, SEEN513_RS03255, SEEN513_RS01330, WP_001219244.1, SEEN513_RS01325, WP_000741641.1, SEEN513_RS19690, WP_000139637.1, WP_000051472.1